bin_022 (David-Lee86/min-com-choc): inosine 5'-phosphate degradation
Organism: an organism or community that the file does not name
4 reactions and 10 genes.

reaction | equation | compartment | EC | gene rule | PMID
IMP-DEHYDROG-RXN: IMP:NAD+ oxidoreductase | IMP + H2O + NAD+ <=> XMP + NADH + H+ | cytosol | - | bin_022_contig102_51847_53340_- | -
XMPXAN-RXN: Xanthosine 5'-phosphate phosphohydrolase | XMP + H2O => xanthosine + phosphate | cytosol | - | bin_022_contig20_15040_15825_- | -
XANTHOSINEPHOSPHORY-RXN: Xanthosine:orthophosphate ribosyltransferase | xanthosine + phosphate <=> xanthine + α-D-ribose-1-phosphate | cytosol | - | - | -
RXN0-901: xanthine:NAD+ oxidoreductase | xanthine + NAD+ + H2O <=> urate + NADH + H+ | cytosol | - | (bin_022_contig81_7239_7676_+) or (bin_022_contig39_45439_47010_+) or (bin_022_contig81_5429_7123_+) or (bin_022_contig5_517_879_+) or (bin_022_contig5_986_1456_+) or (bin_022_contig39_46971_49286_+) or (bin_022_contig81_4842_5348_+) or (bin_022_contig20_59793_60140_-) | -